Cardiolipin Biosynthesis CL(20:2(11Z,14Z)/18:0/22:5(4Z,7Z,10Z,13Z,16Z)/14:0) (SMP0238305)

Organism: Homo sapiens
Category: Metabolite Pathway / Metabolic

Description
Cardiolipin (CL) is an important component of the inner mitochondrial membrane where it constitutes about 20% of the total lipid composition. It is essential for the optimal function of numerous enzymes that are involved in mitochondrial energy metabolism (Wikipedia). Cardiolipin biosynthesis occurs mainly in the mitochondria, but there also exists an alternative synthesis route for CDP-diacylglycerol that takes place in the endoplasmic reticulum. This second route may supplement this pathway. All membrane-localized enzymes are coloured dark green in the image. First, dihydroxyacetone phosphate (or glycerone phosphate) from glycolysis is used by the cytosolic enzyme glycerol-3-phosphate dehydrogenase [NAD(+)] to synthesize sn-glycerol 3-phosphate. Second, the mitochondrial outer membrane enzyme glycerol-3-phosphate acyltransferase esterifies an acyl-group to the sn-1 position of sn-glycerol 3-phosphate to form 1-acyl-sn-glycerol 3-phosphate (lysophosphatidic acid or LPA). Third, the enzyme 1-acyl-sn-glycerol-3-phosphate acyltransferase converts LPA into phosphatidic acid (PA or 1,2-diacyl-sn-glycerol 3-phosphate) by esterifying an acyl-group to the sn-2 position of the glycerol backbone. PA is then transferred to the inner mitochondrial membrane to continue cardiolipin synthesis. Fourth, magnesium-dependent phosphatidate cytidylyltransferase catalyzes the conversion of PA into CDP-diacylglycerol. Fifth, CDP-diacylglycerol--glycerol-3-phosphate 3-phosphatidyltransferase synthesizes phosphatidylglycerophosphate (PGP). Sixth, phosphatidylglycerophosphatase and protein-tyrosine phosphatase dephosphorylates PGP to form phosphatidylglycerol (PG). Last, cardiolipin synthase catalyzes the synthesis of cardiolipin by transferring a phosphatidyl group from a second CDP-diacylglycerol to PG. It requires a divalent metal cation cofactor.

Reactions among these elements
1. Dihydroxyacetone phosphate + NADH => Glycerol 3-phosphate + NAD; catalysed by Glycerol-3-phosphate dehydrogenase [NAD(+)], cytoplasmic (GPD1)
2. Eicosadienoyl-CoA + Glycerol 3-phosphate => Coenzyme A + LysoPA(20:2(11Z,14Z)/0:0); catalysed by Glycerol-3-phosphate acyltransferase (GPAM)

Proteins
Glycerol-3-phosphate dehydrogenase [NAD(+)], cytoplasmic (GPD1, P21695); 1-Acyl-sn-glycerol-3-phosphate acyltransferase epsilon (AGPAT5, Q9NUQ2); Phosphatidate cytidylyltransferase 2 (CDS2, O95674); CDP-diacylglycerol--glycerol-3-phosphate 3-phosphatidyltransferase, mitochondrial (PGS1, Q32NB8); Phosphatidylglycerophosphatase and protein-tyrosine phosphatase 1 (PTPMT1, Q8WUK0); Cardiolipin synthase (CRLS1, Q9UJA2); Glycerol-3-phosphate acyltransferase

Genes in the diagram
GPAM

Metabolites
Coenzyme A; Cytidine monophosphate; Cytidine triphosphate; Dihydroxyacetone phosphate; Eicosadienoyl-CoA; Glycerol 3-phosphate; Hydrogen Ion; LysoPA(20:2(11Z,14Z)/0:0); NAD; NADH; PA(20:2(11Z,14Z)/18:0); PG(16:0/16:0); Phosphate; Pyrophosphate; Stearoyl-CoA; Water

References
PMID 16678169, PMID 21173190, PMID 22409430, PMID 16460752, PMID 24549054, PMID 7772607, PMID 14702039, PMID 17974005